One subsystem of AraGEM (desmondlun/MOST), a genome-scale metabolic model of Arabidopsis thaliana: 15 reactions and 73 genes.

- Chorismate ⇌ Isochorismate in the cytosol. isochorismate synthase 1 (ICS1) / isochorismate mutase (EC 5.4.4.2), no gene assigned.
- 2-Oxoglutarate_c + Isochorismate → 2-Succinyl-6-hydroxy-2,4-cyclohexadiene-1-carboxylate + Pyruvate_c + CO2_c in the cytosol. menaquinone biosynthesis protein-related (EC 2.5.1.64), encoded by PHYLLO.
- 1,4-Dihydroxy-2-naphthoate + all-trans-Octaprenyl diphosphate ⇌ 2-Demethylmenaquinone + Pyrophosphate_c + CO2_c in the cytosol. UbiA prenyltransferase family protein (EC 2.5.1.-), encoded by SPS2 or ABC4 or SPS1 or COS1 or COX10.
- 2-Demethylmenaquinone + S-Adenosyl-L-methionine → Menaquinone + S-Adenosyl-L-homocysteine in the cytosol. UbiE/COQ5 methyltransferase family protein (EC 2.1.1.-), encoded by AT1G50000 or PRMT1A or DIM1A or AT3G13180 or PRMT6 or AT3G27180 or PRMT7 or PRMT11 or AT5G57300 or DIM1B.
- Isochorismate + 2-Oxoglutarate_c → 2-Succinyl-5-enolpyruvyl-6-hydroxy-3-cyclohexene-1-carboxylate + CO2_c in the cytosol. 2-oxoglutarate decarboxylase/ hydro-lyase/ magnesium ion binding / thiamin pyrophosphate binding (EC 2.2.1.9), encoded by PHYLLO.
- Ubiquinol ⇌ Ubiquinone_c + 2 H+_c in the cytosol. NADH-ubiquinone oxidoreductase chain 3, putative (EC 1.6.5.3, 1.6.99.3), encoded by ndhJ or ndhK or ndhC or ndhB or ndhF or ndhD or ndhE or ndhG or ndhI or ndhA or ndhH or ARTHMP006 or ARTHMP007 or ARTHMP024 or ARTHMP026 or ARTHMP043 or ARTHMP051 or ARTHMP058 or ARTHMP086 or AT1G16700 or AT1G49140 or mtACP2 or AT1G79010 or AT2G02050 or AT2G07751 or AT2G07785 or AT2G20360 or NDA2 or AT2G33220 or MTACP-1 or AT2G47690 or AT3G03070 or AT3G06310 or AT3G08610 or AT3G12260 or AT3G18410 or AT3G62790 or AT4G02580 or NDB2 or NDB3 or NDB1 or CIB22 or CI51 or AT5G11770 or AT5G18800 or EMB1467 or AT5G47890 or AT5G52840 or FRO1.
- 2-Hexaprenyl-3-methyl-5-hydroxy-6-methoxy-1,4-benzoquinone + S-Adenosyl-L-methionine → Ubiquinone_c + S-Adenosyl-L-homocysteine in the cytosol. hexaprenyldihydroxybenzoate methyltransferase (EC 2.1.1.114), no gene assigned.
- S-Adenosyl-L-methionine + 3-Hexaprenyl-4,5-dihydroxybenzoate → S-Adenosyl-L-homocysteine + 3-Hexaprenyl-4-hydroxy-5-methoxybenzoate in the cytosol. hexaprenyldihydroxybenzoate methyltransferase (EC 2.1.1.114), no gene assigned.
- 2-Hexaprenyl-6-methoxyphenol + Oxygen_c → 2-Hexaprenyl-6-methoxy-1,4-benzoquinone + H2O_c in the cytosol. monooxygenase family protein (EC 1.14.13.-), encoded by CYP98A8 or CYP98A9 or CYP98A3 or AT3G24200 or DWF4 or BETA-OHASE 1 or BETA-OHASE 2.
- 2-Hexaprenyl-6-methoxy-1,4-benzoquinone + S-Adenosyl-L-methionine → 2-Hexaprenyl-3-methyl-6-methoxy-1,4-benzoquinone + S-Adenosyl-L-homocysteine in the cytosol. UbiE/COQ5 methyltransferase family (EC 2.1.1.-), encoded by AT1G50000 or PRMT1A or DIM1A or AT3G13180 or PRMT6 or AT3G27180 or PRMT7 or PRMT11 or AT5G57300 or DIM1B.
- 2-Succinylbenzoyl-CoA ⇌ 1,4-Dihydroxy-2-naphthoyl-CoA + H2O_c in the cytosol. naphthoate synthase, putative / dihydroxynaphthoic acid synthetase, putative / DHNA synthetase, putative (EC 4.1.3.36), encoded by ECHID.
- 2-Octaprenyl-6-methoxy-1,4-benzoquinone + S-Adenosyl-L-methionine → 2-Octaprenyl-3-methyl-6-methoxy-1,4-benzoquinone + S-Adenosyl-L-homocysteine in the cytosol. UbiE/COQ5 methyltransferase family protein (EC 2.1.1.-), encoded by AT1G50000 or PRMT1A or DIM1A or AT3G13180 or PRMT6 or AT3G27180 or PRMT7 or PRMT11 or AT5G57300 or DIM1B.
- all-trans-Hexaprenyl diphosphate + 4-Hydroxybenzoate → 3-Hexaprenyl-4-hydroxybenzoate + Pyrophosphate_c in the cytosol. UbiA prenyltransferase family protein (EC 2.5.1.-), encoded by SPS2 or ABC4 or SPS1 or COS1 or COX10.
- 1,4-Dihydroxy-2-naphthoate + Phytyl diphosphate → 2-Phytyl-1,4-naphthoquinone + CO2_c + Pyrophosphate_c in the cytosol. UbiA prenyltransferase family protein (EC 2.5.1.-), encoded by SPS2 or ABC4 or SPS1 or COS1 or COX10.
- 2-Phytyl-1,4-naphthoquinone + S-Adenosyl-L-methionine → Phylloquinone + S-Adenosyl-L-homocysteine in the cytosol. UbiE/COQ5 methyltransferase family protein (EC 2.1.1.-), encoded by AT1G50000 or PRMT1A or DIM1A or AT3G13180 or PRMT6 or AT3G27180 or PRMT7 or PRMT11 or AT5G57300 or DIM1B.

Genes: ndhJ, ndhK, ndhC, ndhB, ndhF, ndhD, ndhE, ndhG, ndhI, ndhA, ndhH, ARTHMP006, ARTHMP007, ARTHMP024, ARTHMP026, ARTHMP043, ARTHMP051, ARTHMP058, ARTHMP086, AT1G16700, AT1G49140, mtACP2, AT1G79010, AT2G02050, AT2G07751, AT2G07785, AT2G20360, NDA2, AT2G33220, MTACP-1, AT2G47690, AT3G03070, AT3G06310, AT3G08610, AT3G12260, AT3G18410, AT3G62790, AT4G02580, NDB2, NDB3, NDB1, CIB22, CI51, AT5G11770, AT5G18800, EMB1467, AT5G47890, AT5G52840, FRO1, CYP98A8, CYP98A9, CYP98A3, AT3G24200, DWF4, BETA-OHASE 1, BETA-OHASE 2, AT1G50000, PRMT1A, DIM1A, AT3G13180, PRMT6, AT3G27180, PRMT7, PRMT11, AT5G57300, DIM1B, SPS2, ABC4, SPS1, COS1, COX10, PHYLLO, ECHID

Subsystem: Ubiquinone biosynthesis